One subsystem of EMBL GEMs Mycoplasma conjunctivae HRC 581T, a genome-scale metabolic model of Mycoplasma conjunctivae HRC 581T: 4 reactions and 3 genes.
The model file names no subsystems; reactions are grouped by the subsystem or pathway that their identifiers have in BiGG, VMH, KEGG or MetaCyc, so a group may be only a fragment of its pathway.

reaction | equation | compartment | EC | gene rule | PMID
CTP synthase (glutamine) | ATP + L-Glutamine + H2O + UTP -> ADP + CTP + L-Glutamate + 2 H+ + Phosphate | cytosol | 6.3.4.2 | WP_012751767.1 | -
IMP dehydrogenase | H2O + IMP + Nicotinamide adenine dinucleotide -> H+ + Nicotinamide adenine dinucleotide - reduced + Xanthosine 5'-phosphate | cytosol | 1.1.1.205 | - | -
GMP synthase | ATP + L-Glutamine + H2O + Xanthosine 5'-phosphate -> AMP + L-Glutamate + GMP + 2 H+ + Diphosphate | cytosol | 6.3.5.2 | WP_012751310.1 | -
Guanylate kinase  GMPdATP | DATP + GMP <-> DADP + GDP | cytosol | 2.7.4.8 | WP_012751817.1 | -

Subsystem: Purine and Pyrimidine Biosynthesis